Organism: Bos taurus
Category: Metabolite Pathway / Metabolic
Propagated by homology from SMP0032337

Description:
A triglyceride (TG, triacylglycerol, TAG, or triacylglyceride) is an ester derived from glycerol and three fatty acids. Triglycerides are the main constituents of body fat in humans and other animals, as well as vegetable fat. They are also present in the blood to enable the bidirectional transference of adipose fat and blood glucose from the liver, and are a major component of human skin oils. (Wikipedia) De novo biosynthesis of triglycerides is also known as the phosphatidic acid pathway, and it is mainly associated with the liver and adipose tissue. All membrane-localized enzymes are coloured dark green in the image. First, dihydroxyacetone phosphate (or glycerone phosphate) from glycolysis is used by the cytosolic enzyme glycerol-3-phosphate dehydrogenase [NAD(+)] to synthesize sn-glycerol 3-phosphate. Second, the mitochondrial outer membrane enzyme glycerol-3-phosphate acyltransferase esterifies an acyl-group to the sn-1 position of sn-glycerol 3-phosphate to form 1-acyl-sn-glycerol 3-phosphate (lysophosphatidic acid or LPA). The next three steps are localized to the endoplasmic reticulum membrane. The enzyme 1-acyl-sn-glycerol-3-phosphate acyltransferase converts LPA into phosphatidic acid (1,2-diacyl-sn-glycerol 3-phosphate) by esterifying an acyl-group to the sn-2 position of the glycerol backbone. Next, magnesium-dependent phosphatidate phosphatase catalyzes the conversion of phosphatidic acid into diacylglycerol. Last, the enzyme diacylglycerol O-acyltransferase synthesizes triacylglycerol from diacylglycerol and a fatty acyl-CoA.

Proteins:
Glycerol-3-phosphate dehydrogenase [NAD(+)], cytoplasmic (GPD1, Q5EA88)

Metabolites:
Anteisoheptadecanoyl-CoA; Coenzyme A; Decanoyl-CoA; DG(10:0/i-21:0/0:0); Dihydroxyacetone phosphate; Glycerol 3-phosphate; Hydrogen Ion; Isoheneicosanoyl-CoA; LysoPA(10:0/0:0); NAD; NADH; PA(10:0/i-21:0); Phosphate; TG(10:0/i-21:0/a-17:0); Water

Reactions among these elements:
1. Dihydroxyacetone phosphate + NADH => Glycerol 3-phosphate + NAD; catalysed by Glycerol-3-phosphate dehydrogenase [NAD(+)], cytoplasmic (GPD1)
2. Decanoyl-CoA + Glycerol 3-phosphate => Coenzyme A + LysoPA(10:0/0:0); catalysed by Glycerol-3-phosphate acyltransferase (GNPAT), glycerol-3-phosphate acyltransferase
3. LysoPA(10:0/0:0) + Isoheneicosanoyl-CoA => Coenzyme A + PA(10:0/i-21:0); catalysed by 1-Acyl-sn-glycerol-3-phosphate acyltransferase (AGPAT1)
4. PA(10:0/i-21:0) + Water => DG(10:0/i-21:0/0:0) + Phosphate; catalysed by Phosphatidate phosphatase
5. DG(10:0/i-21:0/0:0) + Anteisoheptadecanoyl-CoA => TG(10:0/i-21:0/a-17:0) + Coenzyme A; catalysed by Diacylglycerol O-acyltransferase

References:
PMID 16305752, PMID 16276094, PMID 11860120, PMID 19393038, PMID 11827942, PMID 12077321

Pathway: De Novo Triacylglycerol Biosynthesis TG(10:0/i-21:0/a-17:0) (SMP0159025)